KB18 (AGStecher/OMM12-Resource): 3,6-anhydro-alpha-L-galactopyranose degradation
Organism: Acutalibacter muris
6 reactions and 4 genes.

1. ATP:2-dehydro-3-deoxy-D-gluconate 6-phosphotransferase (rxn01123_c0), EC 2.7.1.178, 2.7.1.45
   ATP + 2-keto-3-deoxygluconate -> H+ + ADP + 2-Keto-3-deoxy-6-phosphogluconate  (cytosol)
   Genes: QQR28818_1

2. 2-dehydro-3-deoxy-D-gluconate-6-phosphate D-glyceraldehyde-3-phosphate-lyase (rxn03884_c0), EC 4.1.2.55, 4.1.2.14
   2-Keto-3-deoxy-6-phosphogluconate <-> Pyruvate + Glyceraldehyde3-phosphate  (cytosol)

3. 2-dehydro-3-deoxy-D-galactonate-6-phosphate D-glyceraldehyde-3-phosphate-lyase (pyruvate-forming) (rxn00783_c0), EC 4.1.2.55, 4.1.2.14
   2-Dehydro-3-deoxy-D-galactonate 6-phosphate <-> Pyruvate + Glyceraldehyde3-phosphate  (cytosol)

4. D-4-Hydroxy-2-oxoglutarate glyoxylate-lyase (rxn15044_c0), EC 4.1.1.112, 4.1.1.3, 7.2.4.2
   (2R)-2-hydroxy-4-oxopentanedioate <-> Pyruvate + Glyoxalate  (cytosol)
   Genes: QQR28863_1 and QQR28864_1

5. 2-Dehydro-3-deoxy-D-gluconate:NAD+ 5-oxidoreductase (rxn01124_c0), EC 1.1.1.127
   NAD + 2-keto-3-deoxygluconate <-> H+ + NADH + 2,5-Diketo-3-deoxy-D-gluconate  (cytosol)
   Genes: QQR28836_1

6. ATP:2-dehydro-3-deoxy-D-gluconate 6-phosphotransferase (rxn15220_c0), EC 2.7.1.178, 2.7.1.45
   ATP + 2-keto-3-deoxygluconate -> H+ + ADP + 2-Dehydro-3-deoxy-D-galactonate 6-phosphate  (cytosol)
   Genes: QQR28818_1

Genes: QQR28818_1, QQR28836_1, QQR28863_1, QQR28864_1